Pyruvate metabolism in Burkholderia ubonensis MSMB22
Subsystem of KBase model GCF_000959245.1, a genome-scale metabolic model of Burkholderia ubonensis MSMB22. It holds 12 reactions and 16 genes.
The model file names no subsystems; reactions are grouped by the subsystem or pathway that their identifiers have in BiGG, VMH, KEGG or MetaCyc, so a group may be only a fragment of its pathway.

- H2O + NAD + L-Lactaldehyde ⇌ NADH + 2 H+ + L-Lactate in the cytosol. (S)-lactaldehyde:NAD+ oxidoreductase (EC 1.2.1.-, 1.2.1.21, 1.2.1.22), encoded by BW23_RS01985. KEGG R01446.
- 2 Cytochrome c3+ + L-Lactate ⇌ Pyruvate + 2 H+ + 2 Cytochrome c2+ in the cytosol. (S)-Lactate:ferricytochrome-c 2-oxidoreductase (EC 1.1.2.3), encoded by BW23_RS03965. KEGG R00196.
- 2 Cytochrome c3+ + D-Lactate ⇌ Pyruvate + 2 H+ + 2 Cytochrome c2+ in the cytosol. (R)-Lactate:ferricytochrome-c 2-oxidoreductase (EC 1.1.2.4), encoded by BW23_RS19500. KEGG R00197.
- H2O + ATP + Pyruvate → Phosphate + AMP + Phosphoenolpyruvate + 3 H+ in the cytosol. ATP:pyruvate,water phosphotransferase (EC 2.7.9.2), encoded by BW23_RS29890. KEGG R00199.
- Phosphate + Oxaloacetate + H+ ⇌ H2O + CO2 + Phosphoenolpyruvate in the cytosol. phosphate:oxaloacetate carboxy-lyase (adding phosphate;phosphoenolpyruvate-forming) (EC 4.1.1.31), encoded by BW23_RS27235. KEGG R00345.
- NAD + D-Lactate ⇌ NADH + Pyruvate + H+ in the cytosol. (R)-Lactate:NAD+ oxidoreductase (EC 1.1.1.28), encoded by BW23_RS19500. KEGG R00704.
- H2O + Acetylphosphate → Phosphate + Acetate + H+ in the cytosol. Acetyl phosphate phosphohydrolase (EC 3.6.1.7), encoded by BW23_RS03170 and BW23_RS10680. KEGG R00317.
- H2O + (R)-S-Lactoylglutathione → GSH + H+ + D-Lactate in the cytosol. (R)-S-Lactoylglutathione hydrolase (EC 3.1.2.6), encoded by BW23_RS17240. KEGG R01736.
- (R)-S-Lactoylglutathione ⇌ GSH + 2-Oxopropanal in the cytosol. (R)-S-Lactoylglutathione methylglyoxal-lyase (isomerizing) (EC 4.4.1.5), encoded by BW23_RS25910 and BW23_RS06915. KEGG R02530.
- H2O + Acetyl-CoA + Glyoxalate → CoA + H+ + L-Malate in the cytosol. acetyl-CoA:glyoxylate C-acetyltransferase (thioester-hydrolysing, carboxymethyl-forming) (EC 2.3.3.9, 4.1.3.2), encoded by BW23_RS29645 or BW23_RS03475. KEGG R00472.
- FAD + H+ + L-Malate ⇌ Oxaloacetate + FADH2 in the cytosol. (S)-Malate:(acceptor) oxidoreductase (EC 1.1.5.4), encoded by BW23_RS04310. KEGG R01257.
- NADP + L-Malate → NADPH + CO2 + Pyruvate in the cytosol. (S)-Malate:NADP+ oxidoreductase(oxaloacetate-decarboxylating) (EC 1.1.1.40), encoded by BW23_RS20475 and BW23_RS22140 and BW23_RS11805. KEGG R00216.

Genes: BW23_RS04310, BW23_RS19500, BW23_RS29890, BW23_RS27235, BW23_RS03965, BW23_RS01985, BW23_RS03170, BW23_RS10680, BW23_RS20475, BW23_RS22140, BW23_RS11805, BW23_RS17240, BW23_RS29645, BW23_RS03475, BW23_RS25910, BW23_RS06915